One subsystem of Bordetella_SEED_model (SystemsBioinformatics/pub-data), a genome-scale metabolic model of an organism or community that the file does not name: 36 reactions and 22 genes.
The model file names no subsystems; reactions are grouped by the subsystem or pathway that their identifiers have in BiGG, VMH, KEGG or MetaCyc, so a group may be only a fragment of its pathway.

reaction | equation | compartment | EC | gene rule | PMID
Butyryl acyl carrier protein malonyl CoA C acyltransferasedecarboxylating oxoacyl and enoyl reducing and thioester hydrolysing | 2 H+ + NADPH + But-2-enoyl-[acyl-carrier protein] → NADP + Butyryl-ACP | cytosol_0 | 1.3.1.10 | BP2841 | -
butyryl acyl carrier protein malonyl acyl carrier protein C acyltransferase decarboxylating | Malonyl-acyl-carrierprotein- + Butyryl-ACP → CO2 + ACP + 3-Oxohexanoyl-[acp] | cytosol_0 | 2.3.1.179, 2.3.1.180, 2.3.1.41 | BP2439 and BP2443 | -
3R 3 Hydroxyhexanoyl acyl carrier protein NADP plus oxidoreductase | NADP + D-3-Hydroxyhexanoyl-[acp] ⇌ NADPH + 3-Oxohexanoyl-[acp] | cytosol_0 | 1.1.1.100, 2.3.1.85, 2.3.1.86 | BP1785 or BP3010 or BP1128 or BP0813 or BP2441 or BP1672 | -
Acyl carrier protein acetyltransferase | H+ + CoA + hexadecanoyl-acp ⇌ ACP + Palmitoyl-CoA | cytosol_0 | - | BP2442 | -
Malonyl CoA acyl carrier protein S malonyltransferase | H+ + ACP + Malonyl-CoA ⇌ CoA + Malonyl-acyl-carrierprotein- | cytosol_0 | 2.3.1.39, 2.3.1.85, 2.3.1.86 | BP2442 | -
hexanoyl acyl carrier protein malonyl acyl carrier protein C acyltransferase decarboxylating | H+ + Malonyl-acyl-carrierprotein- + Hexanoyl-ACP → CO2 + ACP + 3-oxooctanoyl-acp | cytosol_0 | 2.3.1.179, 2.3.1.180, 2.3.1.41 | BP2439 and BP2443 | -
3R 3 Hydroxyoctanoyl acyl carrier protein NADP plus oxidoreductase | NADP + (R)-3-Hydroxyoctanoyl-[acyl-carrier protein] ⇌ H+ + NADPH + 3-oxooctanoyl-acp | cytosol_0 | 1.1.1.100, 2.3.1.85, 2.3.1.86 | BP3010 or BP1785 or BP1128 or BP2441 or BP0813 or BP1672 | -
R08157 | H2O + Octanoyl-ACP ⇌ H+ + ACP + octanoate | cytosol_0 | 3.1.2.-, 3.1.2.14 | BP3750 | -
acetyl CoA acyl carrier protein S acetyltransferase | Acetyl-CoA + ACP ⇌ CoA + Acetyl-ACP | cytosol_0 | 2.3.1.179, 2.3.1.180, 2.3.1.38 | BP2443 and BP2439 | -
Acyl acyl carrier protein malonyl acyl carrier protein C acyltransferase decarboxylating | Malonyl-acyl-carrierprotein- + Acetyl-ACP → CO2 + ACP + Acetoacetyl-ACP | cytosol_0 | 2.3.1.179, 2.3.1.180, 2.3.1.41 | BP2439 and BP2443 | -
3R 3 Hydroxybutanoyl acyl carrier protein NADP plus oxidoreductase | NADP + (R)-3-Hydroxybutanoyl-[acyl-carrier protein] ⇌ NADPH + Acetoacetyl-ACP | cytosol_0 | 1.1.1.100, 2.3.1.85, 2.3.1.86 | BP1672 or BP2441 or BP0813 or BP1128 or BP1785 or BP3010 | -
R08158 | H2O + Decanoyl-ACP ⇌ H+ + ACP + Decanoate | cytosol_0 | 3.1.2.-, 3.1.2.14 | BP3750 | -
Decanoyl acyl carrier protein malonyl acyl carrier protein C acyltransferase decarboxylating | Malonyl-acyl-carrierprotein- + Decanoyl-ACP → CO2 + ACP + 3-oxododecanoyl-acp | cytosol_0 | 2.3.1.179, 2.3.1.180, 2.3.1.41 | BP2443 and BP2439 | -
3R 3 Hydroxydodecanoyl acyl carrier protein NADP plus oxidoreductase | NADP + D-3-Hydroxydodecanoyl-[acp] ⇌ NADPH + 3-oxododecanoyl-acp | cytosol_0 | 1.1.1.100, 2.3.1.85, 2.3.1.86 | BP0813 or BP2441 or BP1672 or BP1128 or BP3010 or BP1785 | -
dodecanoyl acyl carrier protein malonyl acyl carrier protein C acyltransferase decarboxylating | Malonyl-acyl-carrierprotein- + Dodecanoyl-ACP → CO2 + ACP + 3-oxotetradecanoyl-acp | cytosol_0 | 2.3.1.179, 2.3.1.180, 2.3.1.41 | BP2443 and BP2439 | -
3R 3 Hydroxytetradecanoyl acyl carrier protein NADP plus oxidoreductase | NADP + HMA ⇌ NADPH + 3-oxotetradecanoyl-acp | cytosol_0 | 1.1.1.100, 2.3.1.85, 2.3.1.86 | BP1672 or BP2441 or BP0813 or BP3010 or BP1785 or BP1128 | -
Tetradecanoyl acyl carrier protein malonyl acyl carrier protein C acyltransferase decarboxylating | Myristoyl-ACP + Malonyl-acyl-carrierprotein- → CO2 + ACP + 3-oxohexadecanoyl-acp | cytosol_0 | 2.3.1.179, 2.3.1.180, 2.3.1.41 | BP2439 and BP2443 | -
3R 3 Hydroxypalmitoyl acyl carrier protein NADP plus oxidoreductase | NADP + R-3-hydroxypalmitoyl-acyl-carrierprotein- ⇌ NADPH + 3-oxohexadecanoyl-acp | cytosol_0 | 1.1.1.100, 2.3.1.85, 2.3.1.86 | BP3010 or BP1785 or BP1128 or BP2441 or BP0813 or BP1672 | -
Octanoyl acyl carrier protein malonyl acyl carrier protein C acyltransferase decarboxylating | Malonyl-acyl-carrierprotein- + Octanoyl-ACP → CO2 + ACP + 3-oxodecanoyl-acp | cytosol_0 | 2.3.1.179, 2.3.1.180, 2.3.1.41 | BP2439 and BP2443 | -
3R 3 Hydroxydecanoyl acyl carrier protein NADP plus oxidoreductase | NADP + (R)-3-Hydroxydecanoyl-[acyl-carrier protein] ⇌ H+ + NADPH + 3-oxodecanoyl-acp | cytosol_0 | 1.1.1.100, 2.3.1.85, 2.3.1.86 | BP1672 or BP2441 or BP0813 or BP1128 or BP3010 or BP1785 | -
Dodecanoyl acyl carrier protein malonyl CoA C acyltransferasedecarboxylating oxoacyl and enoyl reducing | 2 H+ + NADH + (2E)-Dodecenoyl-[acp] → NAD + Dodecanoyl-ACP | cytosol_0 | 1.3.1.9, 2.3.1.86 | BP3215 or BP1002 | -
Tetradecanoyl acyl carrier protein malonyl CoA C acyltransferasedecarboxylating oxoacyl and enoyl reducing and thioester hydrolysing | 2 H+ + NADPH + (2E)-Tetradecenoyl-[acp] → NADP + Myristoyl-ACP | cytosol_0 | 1.3.1.10, 2.3.1.85 | BP2841 | -
Decanoyl acyl carrier protein malonyl CoA C acyltransferasedecarboxylating oxoacyl and enoyl reducing | 2 H+ + NADH + (2E)-Decenoyl-[acp] → NAD + Decanoyl-ACP | cytosol_0 | 1.3.1.9, 2.3.1.86 | BP1002 or BP3215 | -
Decanoyl acyl carrier protein malonyl CoA C acyltransferasedecarboxylating oxoacyl and enoyl reducing and thioester hydrolysing | 2 H+ + NADPH + (2E)-Decenoyl-[acp] → NADP + Decanoyl-ACP | cytosol_0 | 1.3.1.10, 2.3.1.85 | BP2841 | -
Butyryl acyl carrier protein malonyl CoA C acyltransferasedecarboxylating oxoacyl and enoyl reducing | 2 H+ + NADH + But-2-enoyl-[acyl-carrier protein] → NAD + Butyryl-ACP | cytosol_0 | 1.3.1.9, 2.3.1.86 | BP3215 or BP1002 | -
R07765 | H+ + NADH + (2E)-Octadecenoyl-[acp] ⇌ NAD + Stearoyl-[acyl-carrier protein] | cytosol_0 | 1.3.1.-, 1.3.1.9 | BP1002 or BP3215 | -
Hexanoyl acyl carrier protein oxoacyl and enoyl reducing and thioester hydrolysing | H+ + NADPH + (2E)-Hexenoyl-[acp] → NADP + Hexanoyl-ACP | cytosol_0 | 1.3.1.10, 1.3.1.39, 2.3.1.85 | BP2841 | -
Octanoyl acyl carrier protein malonyl CoA C acyltransferasedecarboxylating oxoacyl and enoyl reducing | H+ + NADH + (2E)-Octenoyl-[acp] → NAD + Octanoyl-ACP | cytosol_0 | 1.3.1.9, 2.3.1.86 | BP3215 or BP1002 | -
Palmitate CoA ligase AMP forming | ATP + CoA + Palmitate → PPi + H+ + AMP + Palmitoyl-CoA | cytosol_0 | 6.2.1.3 | BP0532 or BP1099 or BP0930 or BP0329 or BP0624 or BP3246 or BP0778 or BP2811 | -
Hexadecanoyl acyl carrier protein malonyl CoA C acyltransferasedecarboxylating oxoacyl and enoyl reducing and thioester hydrolysing | H+ + NADPH + (2E)-Hexadecenoyl-[acp] → NADP + hexadecanoyl-acp | cytosol_0 | 1.3.1.10, 2.3.1.85 | BP2841 | -
Acetyl CoA carbon dioxide ligase ADP forming | ATP + Acetyl-CoA + H2CO3 ⇌ H+ + ADP + Phosphate + Malonyl-CoA | cytosol_0 | 6.4.1.2 | BP1335 | -
Dodecanoyl acyl carrier protein malonyl CoA C acyltransferasedecarboxylating oxoacyl and enoyl reducing and thioester hydrolysing | 2 H+ + NADPH + (2E)-Dodecenoyl-[acp] → NADP + Dodecanoyl-ACP | cytosol_0 | 1.3.1.10, 1.3.1.39, 2.3.1.85 | BP2841 | -
Hexadecanoyl acyl carrier protein malonyl CoA C acyltransferasedecarboxylating oxoacyl and enoyl reducing | H+ + NADH + (2E)-Hexadecenoyl-[acp] → NAD + hexadecanoyl-acp | cytosol_0 | 1.3.1.9, 2.3.1.86 | BP1002 or BP3215 | -
Tetradecanoyl acyl carrier protein malonyl CoA C acyltransferasedecarboxylating oxoacyl and enoyl reducing | 2 H+ + NADH + (2E)-Tetradecenoyl-[acp] → NAD + Myristoyl-ACP | cytosol_0 | 1.3.1.9, 2.3.1.86 | BP1002 or BP3215 | -
Octanoyl acyl carrier protein malonyl CoA C acyltransferasedecarboxylating oxoacyl and enoyl reducing and thioester hydrolysing | H+ + NADPH + (2E)-Octenoyl-[acp] → NADP + Octanoyl-ACP | cytosol_0 | 1.3.1.10, 1.3.1.39, 2.3.1.85 | BP2841 | -
Hexanoyl acyl carrier protein malonyl CoA C acyltransferasedecarboxylating oxoacyl and enoyl reducing | H+ + NADH + (2E)-Hexenoyl-[acp] → NAD + Hexanoyl-ACP | cytosol_0 | 1.3.1.9, 2.3.1.86 | BP3215 or BP1002 | -

Genes: BP2841, BP2439, BP2443, BP3215, BP1002, BP2442, BP3010, BP1785, BP1128, BP2441, BP0813, BP1672, BP3750, BP0532, BP1099, BP0930, BP0329, BP0624, BP3246, BP0778, BP2811, BP1335

Subsystem: Fatty acid biosynthesis